Biopterin metabolism in Homo sapiens
Subsystem of blankName (saracardoso/Metabolic_Models), a genome-scale metabolic model of Homo sapiens. It holds 27 reactions and 12 genes.

1. MAR04160, EC 3.5.4.16
   GTP + H2O → 6-[(1S,2R)-1,2-dihydroxy-3-triphosphooxypropyl]-7,8-dihydropterin + formate + H+  (cytosol)
   Genes: GCH1
   Evidence: PMID 10727395

2. MAR04163, EC 4.2.3.12
   6-[(1S,2R)-1,2-dihydroxy-3-triphosphooxypropyl]-7,8-dihydropterin → 6-pyruvoyltetrahydropterin + triphosphate  (cytosol)
   Genes: PTS
   Evidence: PMID 7493990

3. MAR04165, EC 1.1.1.153
   6-pyruvoyltetrahydropterin + 2 H+ + 2 NADPH ⇌ 2 NADP+ + tetrahydrobiopterin  (cytosol)
   Genes: SPR

4. MAR04523, EC 1.5.1.34
   dihydrobiopterin + H+ + NADPH ⇌ NADP+ + tetrahydrobiopterin  (cytosol)
   Genes: QDPR
   Evidence: PMID 7317032

5. L-Tryptophan, Tetrahydrobiopterin:Oxygen Oxidoreductase (5-Hydroxylating) (MAR02119), EC 1.14.16.4
   O2 + tetrahydrobiopterin + tryptophan → 5-hydroxy-L-tryptophan + dihydrobiopterin + H2O  (cytosol)
   Genes: TPH1 or TPH2 Closed in the default model.

6. MAR08740
   5-methyl-THF + dihydrobiopterin → 5,10-methylene-THF + H+ + tetrahydrobiopterin  (cytosol) Closed in the default model.

7. MAR04166, EC 1.1.1.153, 1.1.1.220
   6-pyruvoyltetrahydropterin + H+ + NADPH → 6-lactoyl-5,6,7,8-tetrahydropterin + NADP+  (cytosol)
   Genes: SPR
   Evidence: PMID 1883349, 2511841

8. MAR04167, EC 1.1.1.153
   6-lactoyl-5,6,7,8-tetrahydropterin + H+ + NADPH → NADP+ + tetrahydrobiopterin  (cytosol)
   Genes: SPR
   Evidence: PMID 1883349

9. MAR04816, EC 3.1.3.1
   6-[(1S,2R)-1,2-dihydroxy-3-triphosphooxypropyl]-7,8-dihydropterin + 3 H2O → dihydroneopterin + 2 H+ + 3 Pi  (cytosol)
   Genes: ALPL or ALPP or ALPG or ALPI
   Evidence: PMID 1730777 Closed in the default model.

10. MAR04817, EC 3.5.4.16
   2,5-diamino-6-(5-triphosphoryl-3,4-trihydroxy-2-oxopentyl)-amino-4-oxopyrimidine ⇌ 6-[(1S,2R)-1,2-dihydroxy-3-triphosphooxypropyl]-7,8-dihydropterin + H2O  (cytosol)
   Genes: GCH1
   Evidence: PMID 10727395

11. MAR04833, EC 3.5.4.16
   2,5-diaminopyrimidine nucleoside triphosphate + formate + H+ ⇌ formamidopyrimidine nucleoside triphosphate + H2O  (cytosol)
   Genes: GCH1
   Evidence: PMID 10727395

12. MAR04162, EC 3.5.4.16
   GTP + H2O → 6-[(1S,2R)-1,2-dihydroxy-3-triphosphooxypropyl]-7,8-dihydropterin + formate + H+  (nucleus)
   Genes: GCH1
   Evidence: PMID 10727395

13. MAR04818, EC 3.5.4.16
   2,5-diamino-6-(5-triphosphoryl-3,4-trihydroxy-2-oxopentyl)-amino-4-oxopyrimidine ⇌ 6-[(1S,2R)-1,2-dihydroxy-3-triphosphooxypropyl]-7,8-dihydropterin + H2O  (nucleus)
   Genes: GCH1
   Evidence: PMID 10727395

14. MAR08738, EC 4.2.3.12
   6-[(1S,2R)-1,2-dihydroxy-3-triphosphooxypropyl]-7,8-dihydropterin → 6-pyruvoyltetrahydropterin + triphosphate  (nucleus)
   Genes: PTS

15. MAR08739, EC 1.1.1.153
   6-pyruvoyltetrahydropterin + 2 H+ + 2 NADPH → 2 NADP+ + tetrahydrobiopterin  (nucleus)
   Genes: SPR

16. MAR04834, EC 3.5.4.16
   2,5-diaminopyrimidine nucleoside triphosphate + formate + H+ ⇌ formamidopyrimidine nucleoside triphosphate + H2O  (nucleus)
   Genes: GCH1
   Evidence: PMID 10727395

17. MAR04169, EC 3.5.4.16
   GTP + H2O → formamidopyrimidine nucleoside triphosphate  (cytosol)
   Genes: GCH1
   Evidence: PMID 10727395

18. MAR04170, EC 3.5.4.16
   GTP + H2O → formamidopyrimidine nucleoside triphosphate  (nucleus)
   Genes: GCH1
   Evidence: PMID 10727395

19. MAR04539, EC 4.2.1.96
   4alpha-hydroxytetrahydrobiopterin ⇌ H2O + O2-4a-cyclic-tetrahydrobiopterin  (cytosol)
   Genes: PCBD2 or PCBD1
   Evidence: PMID 10727395, 8921004, 10727395, 10727395, 10727395

20. MAR04541, EC 4.2.1.96
   O2-4a-cyclic-tetrahydrobiopterin ⇌ quinonoid dihydrobiopterin  (cytosol)
   Genes: PCBD2 or PCBD1

21. MAR04543, EC 4.2.1.96
   4alpha-hydroxytetrahydrobiopterin ⇌ H2O + quinonoid dihydrobiopterin  (cytosol)
   Genes: PCBD2 or PCBD1
   Evidence: PMID 1988938, 1355046, 10727395

22. MAR04540, EC 4.2.1.96
   4alpha-hydroxytetrahydrobiopterin ⇌ H2O + O2-4a-cyclic-tetrahydrobiopterin  (nucleus)
   Genes: PCBD2 or PCBD1
   Evidence: PMID 10727395, 8921004, 10727395, 10727395, 10727395

23. MAR04542, EC 4.2.1.96
   O2-4a-cyclic-tetrahydrobiopterin ⇌ quinonoid dihydrobiopterin  (nucleus)
   Genes: PCBD2 or PCBD1
   Evidence: PMID 8921004

24. MAR04544, EC 4.2.1.96
   4alpha-hydroxytetrahydrobiopterin ⇌ H2O + quinonoid dihydrobiopterin  (nucleus)
   Genes: PCBD2 or PCBD1
   Evidence: PMID 1988938, 1355046, 10727395

25. MAR04835, EC 3.5.4.16
   2,5-diamino-6-(5-triphosphoryl-3,4-trihydroxy-2-oxopentyl)-amino-4-oxopyrimidine ⇌ 2,5-diaminopyrimidine nucleoside triphosphate  (cytosol)
   Genes: GCH1
   Evidence: PMID 10727395

26. MAR04836, EC 3.5.4.16
   2,5-diamino-6-(5-triphosphoryl-3,4-trihydroxy-2-oxopentyl)-amino-4-oxopyrimidine ⇌ 2,5-diaminopyrimidine nucleoside triphosphate  (nucleus)
   Genes: GCH1
   Evidence: PMID 10727395

27. MAR08538, EC 4.2.1.96
   4alpha-hydroxytetrahydrobiopterin → dihydrobiopterin + H2O  (cytosol)
   Genes: PCBD2 or PCBD1

Genes: GCH1, PTS, SPR, QDPR, PCBD2, PCBD1, ALPL, ALPP, ALPG, ALPI, TPH1, TPH2